Cardiolipin Biosynthesis CL(10:0/13:0/i-21:0/25:0) (SMP0599271)

Organism: Rattus norvegicus
Category: Metabolite Pathway / Metabolic
Propagated by homology from SMP0177410

Description:
Cardiolipin (CL) is an important component of the inner mitochondrial membrane where it constitutes about 20% of the total lipid composition. It is essential for the optimal function of numerous enzymes that are involved in mitochondrial energy metabolism (Wikipedia). Cardiolipin biosynthesis occurs mainly in the mitochondria, but there also exists an alternative synthesis route for CDP-diacylglycerol that takes place in the endoplasmic reticulum. This second route may supplement this pathway. All membrane-localized enzymes are coloured dark green in the image. First, dihydroxyacetone phosphate (or glycerone phosphate) from glycolysis is used by the cytosolic enzyme glycerol-3-phosphate dehydrogenase [NAD(+)] to synthesize sn-glycerol 3-phosphate. Second, the mitochondrial outer membrane enzyme glycerol-3-phosphate acyltransferase esterifies an acyl-group to the sn-1 position of sn-glycerol 3-phosphate to form 1-acyl-sn-glycerol 3-phosphate (lysophosphatidic acid or LPA). Third, the enzyme 1-acyl-sn-glycerol-3-phosphate acyltransferase converts LPA into phosphatidic acid (PA or 1,2-diacyl-sn-glycerol 3-phosphate) by esterifying an acyl-group to the sn-2 position of the glycerol backbone. PA is then transferred to the inner mitochondrial membrane to continue cardiolipin synthesis. Fourth, magnesium-dependent phosphatidate cytidylyltransferase catalyzes the conversion of PA into CDP-diacylglycerol. Fifth, CDP-diacylglycerol--glycerol-3-phosphate 3-phosphatidyltransferase synthesizes phosphatidylglycerophosphate (PGP). Sixth, phosphatidylglycerophosphatase and protein-tyrosine phosphatase dephosphorylates PGP to form phosphatidylglycerol (PG). Last, cardiolipin synthase catalyzes the synthesis of cardiolipin by transferring a phosphatidyl group from a second CDP-diacylglycerol to PG. It requires a divalent metal cation cofactor.

References:
PMID 15057822, PMID 22673903, PMID 15489334, PMID 15632090